# D-Amino acid metabolism - Brucella suis ZW046
KEGG pathway bsg00470
Organism: Brucella suis ZW046 (Prokaryotes > Bacteria > Alphaproteobacteria > Brucella)
The steps and any description are KEGG's general ones. This genome's genes are matched to them by orthology.
Class: Metabolism > Metabolism of other amino acids

Hydroxyproline degradation, trans-4-hydroxy-L-proline => 2-oxoglutarate (module M00948, partly present)
1) Hydroxyproline <=> cis-4-Hydroxy-D-proline (R03296, EC 5.1.1.8). Catalysed by 4-hydroxyproline epimerase: IY72_08545, IY72_14185.
2) cis-4-Hydroxy-D-proline => 1-Pyrroline-4-hydroxy-2-carboxylate. Reaction R11428. No gene is listed for this step.
3) 1-Pyrroline-4-hydroxy-2-carboxylate => 2,5-Dioxopentanoate. 1-Pyrroline-4-hydroxy-2-carboxylate + H2O <=> 2,5-Dioxopentanoate + Ammonia (R02280, EC 3.5.4.22). Catalysed by 1-pyrroline-4-hydroxy-2-carboxylate deaminase: IY72_11810.
4) 2,5-Dioxopentanoate => 2-Oxoglutarate. Reaction R00264. No gene is listed for this step.

Further reactions
- D-Ornithine <=> 5-Amino-2-oxopentanoic acid. D-Ornithine + 2-Oxo acid <=> 5-Amino-2-oxopentanoic acid + D-Amino acid (R02459, EC 2.6.1.21). Catalysed by D-alanine transaminase: IY72_15610.
- D-Arginine <=> 5-Guanidino-2-oxopentanoate. D-Arginine + 2-Oxo acid <=> 5-Guanidino-2-oxopentanoate + D-Amino acid (R02924, EC 2.6.1.21). Catalysed by D-alanine transaminase: IY72_15610.
- L-Alanine <=> D-Alanine (R00401, EC 5.1.1.1). Catalysed by alanine racemase: IY72_15550.
- D-Alanine <=> Pyruvate. D-Alanine + 2-Oxoglutarate <=> Pyruvate + D-Glutamate (R01148, EC 2.6.1.21). Catalysed by D-alanine transaminase: IY72_15610.
- D-Alanine => D-Alanyl-D-alanine. ATP + 2 D-Alanine <=> ADP + Orthophosphate + D-Alanyl-D-alanine (R01150, EC 6.3.2.4). Catalysed by D-alanine-D-alanine ligase: IY72_06035, IY72_06780.
- D-Alanine <=> Pyruvate. D-Amino acid + Pyruvate <=> 2-Oxo acid + D-Alanine (R01344, EC 2.6.1.21). Catalysed by D-alanine transaminase: IY72_15610.
- D-Glutamine => D-Glutamate. D-Glutamine + H2O <=> D-Glutamate + Ammonia (R01579, EC 3.5.1.2). Catalysed by glutaminase: IY72_12315; phosphoribosylformylglycinamidine synthase subunit PurQ / glutaminase: IY72_03930.
- D-Glutamate => UDP-N-acetylmuramoyl-L-alanyl-D-glutamate. ATP + UDP-N-acetylmuramoyl-L-alanine + D-Glutamate <=> ADP + Orthophosphate + UDP-N-acetylmuramoyl-L-alanyl-D-glutamate (R02783, EC 6.3.2.9). Catalysed by UDP-N-acetylmuramoylalanine--D-glutamate ligase: murD (IY72_06805).
- N-Acetyl-D-glutamate <=> N-Acetyl-L-glutamate (R13097, EC 5.1.1.25). Catalysed by L-Ala-D/L-Glu epimerase / N-acetyl-D-glutamate racemase: IY72_04800.
- L-Glutamate <=> D-Glutamate (R00260, EC 5.1.1.3). Catalysed by glutamate racemase: IY72_05665.
- D-Phenylalanine => Phenylpyruvate. D-Phenylalanine + H2O + Quinone <=> Phenylpyruvate + Ammonia + Hydroquinone (R01374, EC 1.4.5.1). Catalysed by D-amino-acid dehydrogenase: IY72_15555.
- D-Phenylalanine <=> Phenylpyruvate. D-Phenylalanine + 2-Oxoglutarate <=> Phenylpyruvate + D-Glutamate (R01582, EC 2.6.1.21). Catalysed by D-alanine transaminase: IY72_15610.
- LL-2,6-Diaminoheptanedioate <=> meso-2,6-Diaminoheptanedioate (R02735, EC 5.1.1.7). Catalysed by diaminopimelate epimerase: IY72_09210.
- meso-2,6-Diaminoheptanedioate => L-Lysine. meso-2,6-Diaminoheptanedioate <=> L-Lysine + CO2 (R00451, EC 4.1.1.20). Catalysed by diaminopimelate decarboxylase: IY72_09465.
- D-Lysine => 6-Amino-2-oxohexanoate. D-Lysine + 2-Oxo acid <=> 6-Amino-2-oxohexanoate + D-Amino acid (R02851, EC 2.6.1.21). Catalysed by D-alanine transaminase: IY72_15610.
